AGORA2 Aeromonas dhakensis 277: Xenobiotics metabolism
Organism: Aeromonas dhakensis 277
38 reactions and 48 genes.

1. Acetophenone: carbon-dioxide ligase
   Acetylbenzene + CO2 <-> Benzoyl acetate + H+  (cytosol)
   Genes: WP_017786946.1 or WP_017786944.1

2. alcophosphamide:NAD+ oxidoreductase
   Aldophosphamide + H+ + NADH <-> Alcophosphamide + NAD+  (cytosol)
   Genes: WP_017786549.1 or F883_RS0103200 or F883_RS0105020 or WP_017786521.1 or WP_017786309.1 or F883_RS0102970 or WP_026142083.1

3. (7R)-7-(4-carboxybutanamido)cephalosporanate amidohydrolase
   7-Glutarylaminocephalosporanate + H2O <-> 7-Aminocephalosporanic acid + Glutarate + H+  (cytosol)
   Genes: WP_017786542.1

4. 2-carboxybenzaldehyde dehydrogenase
   H2O + NAD+ + o-Formylbenzoic acid <-> 2 H+ + NADH + Phthalate  (cytosol)
   Genes: WP_017787176.1 or F883_RS0108285 or F883_RS0104505 or WP_017764176.1

5. Cyclohexylamine:oxygen oxidoreductase (deaminating)
   Cyclohexylamine + H2O + O2 -> Cyclohexanone + Hydrogen peroxide + Ammonium  (cytosol)
   Genes: WP_017786464.1 or F883_RS0102440

6. cyclohexane-1,2-dione acylhydrolase (decyclizing)
   6-Oxohexanoate + H+ <-> Cyclohexan-1,2-dione + H2O  (cytosol)
   Genes: F883_RS0104800

7. cyclic-imide amidohydrolase (decyclicizing)
   H2O + 2,5-Pyrroledione <-> H+ + Maleamate  (cytosol)
   Genes: WP_017788128.1

8. cis-2-Chloro-4-carboxymethylenebut-2-en-1,4-olide cis-trans-isomerase
   cis-2-Chlorodienelactone <-> trans-2-Chlorodienelactone  (cytosol)
   Genes: WP_050559014.1 or F883_RS0104805 or F883_RS0116470

9. cis-3-Chloro-2-propene-1-ol:NAD+ oxidoreductase
   cis-3-Chloro-2-propene-1-ol + NAD+ <-> cis-3-Chloroallyl aldehyde + H+ + NADH  (cytosol)
   Genes: WP_017786549.1 or F883_RS0105020 or F883_RS0103200 or WP_017786309.1 or WP_017786521.1 or WP_026142083.1 or F883_RS0102970

10. citalopram aldehyde:oxygen oxidoreductase
   Citalopram aldehyde + H2O + O2 -> Citalopram propionic acid + Hydrogen peroxide + H+  (cytosol)
   Genes: WP_026141900.1

11. Dichloromethane chloride-lyase (chloride-hydrolysing)
   Dichloromethane + H2O <-> 2 Hydrochloric Acid + formaldehyde  (cytosol)
   Genes: WP_017788177.1 or WP_017787096.1 or F883_RS0107545 or WP_010635310.1 or WP_017788314.1 or F883_RS0110095 or F883_RS0117245 or F883_RS0118675

12. formaldehyde:NAD+ oxidoreductase (mycothiol-formylating)
   formaldehyde + Mycothiol + NAD+ <-> H+ + NADH + S-Formylmycothiol  (cytosol)
   Genes: F883_RS0104505 or F883_RS0108285 or WP_017787176.1 or WP_017764176.1

13. 5,6-dihydro-5-fluorouracil amidohydrolase
   5,6-Dihydro-5-fluorouracil + H2O <-> alpha-Fluoro-beta-ureidopropionic acid + H+  (cytosol)
   Genes: F883_RS0120760

14. 5-deoxy-5-fluorocytidine aminohydrolase
   5-Deoxy-5-fluorocytidine + H2O + H+ <-> 5-Deoxy-5-fluorouridine + Ammonium  (cytosol)
   Genes: F883_RS0107865

15. 9,10-Epoxyoctadecatrienoate hydrolase
   (10E,12Z,15Z)-(9S)-9-Hydroperoxyoctadeca-10,12,15-trienoic acid <-> 9,10-Epoxyoctadecatrienoic acid + H2O  (cytosol)
   Genes: WP_005300093.1

16. ATP:5-fluorodeoxyuridine 5-phosphotransferase
   5-Fluorodeoxyuridine + ATP <-> 5-Fluorodeoxyuridine monophosphate + ADP  (cytosol)
   Genes: WP_017787617.1 or WP_017788497.1

17. fluoroacetaldehyde:L-threonine aldehydetransferase
   Fluoroacetaldehyde + L-threonine <-> 4-Fluoro-L-threonine + Acetaldehyde  (cytosol)
   Genes: WP_017786788.1

18. 5-fluorouridine monophosphate:diphosphate phospho-alpha-D-ribosyl-transferase
   5-Fluorouracil + H+ + 5-Phospho-alpha-D-ribose 1-diphosphate <-> 5-Fluorouridine monophosphate + Diphosphate  (cytosol)
   Genes: F883_RS0107945 or WP_005300060.1

19. ATP:guanidinoethyyl-methyl-phosphate phosphotransferase
   ATP + Guanidinoethyl methyl phosphate <-> ADP + H+ + N-Phosphoguanidinoethyl methyl phosphate  (cytosol)
   Genes: F883_RS0100670

20. Trichloroethanol:NAD+ Oxidoreductase, EC 1.1.1.1
   Chloral Hydrate + H+ + NADH -> Trichloroethanol + H2O + NAD+  (cytosol)
   Genes: WP_026142083.1 or F883_RS0102970 or WP_017786309.1 or WP_017786521.1 or F883_RS0105020 or F883_RS0103200 or WP_017786549.1

21. 4-Hydroxymethylsalicylaldehyde: NAD+ Oxidoreductase
   2-Hydroxy-4-hydroxymethyl-benzaldehyde + H2O + NAD+ <-> 4-Hydroxymethylsalicylate + 2 H+ + NADH  (cytosol)
   Genes: F883_RS0108285 or F883_RS0104505 or WP_017787176.1 or WP_017764176.1

22. 1-Hydroxy-2-naphthaldehyde: NAD+ Oxidoreductase
   1-Hydroxy-2-naphthaldehyde + H2O + NAD+ <-> 1-Hydroxy-2-naphthoate + 2 H+ + NADH  (cytosol)
   Genes: WP_017764176.1 or F883_RS0108285 or F883_RS0104505 or WP_017787176.1

23. 2-hydroxy-6-oxocyclohexane-1-carbonyl-CoA hydrolase (decyclizing)
   6-Oxo-2-hydroxycyclohexane-1-carboxyl-CoA + H2O <-> 3-Hydroxypimelyl-CoA + H+  (cytosol)
   Genes: WP_017788665.1 or F883_RS0121905

24. 4-hydroxy-5-phenyltetrahydro-1,3-oxazin-2-one:NAD+ oxidoreductase
   4-Hydroxy-5-phenyltetrahydro-1,3-oxazin-2-one + NAD+ <-> 5-Phenyl-1,3-oxazinane-2,4-dione + H+ + NADH  (cytosol)
   Genes: WP_017786309.1 or WP_017786521.1 or WP_026142083.1 or F883_RS0102970 or WP_017786549.1 or F883_RS0105020 or F883_RS0103200

25. 3-Isopropylbut-3-enoyl-CoA thioesterase
   3-Isopropylbut-3-enoyl-CoA + H2O <-> 3-Isopropylbut-3-enoic acid + CoA + 2 H+  (cytosol)
   Genes: WP_017788665.1 or F883_RS0121905

26. 2-Ketocyclohexane-1-carboxyl-CoA Hydrolase
   2-Oxocyclohexane-1-carbonyl-CoA + H2O <-> 2 H+ + Pimeloyl-CoA  (cytosol)
   Genes: F883_RS0121905 or WP_017788665.1

27. ATP:5-methyldeoxycytidine-5-phosphate phosphotransferase
   ATP + Deoxy-5-methylcytidylate <-> 5-Methyldeoxycytidine diphosphate + ADP  (cytosol)
   Genes: WP_005303458.1

28. 3-Methylsalicylaldehyde: NAD+ Oxidoreductase
   H2O + 2-Hydroxy-3-methylbenzaldehyde + NAD+ <-> 3-Methylsalicylate + 2 H+ + NADH  (cytosol)
   Genes: WP_017764176.1 or F883_RS0108285 or F883_RS0104505 or WP_017787176.1

29. 1-Naphthaldehyde: NAD+ Oxidoreductase
   1-Naphthaldehyde + H2O + NAD+ <-> alpha-Naphthoic acid + 2 H+ + NADH  (cytosol)
   Genes: F883_RS0108285 or F883_RS0104505 or WP_017787176.1 or WP_017764176.1

30. 2-Naphthaldehyde: NAD+ Oxidoreductase
   2-Naphthaldehyde + H2O + NAD+ <-> beta-Naphthoic acid + 2 H+ + NADH  (cytosol)
   Genes: F883_RS0108285 or F883_RS0104505 or WP_017787176.1 or WP_017764176.1

31. Penicillin hydrolase
   H2O + Penicillin <-> H+ + Penicilloic acid  (cytosol)
   Genes: F883_RS0120760

32. Penicillin G Hydrolase
   H2O + Penicillin G -> Benzylpenicilloic acid + H+  (cytosol)
   Genes: F883_RS0120760

33. Paraoxon Hydrolase
   H2O + Paraoxon <-> 4-nitrophenolate + Diethylphosphoric acid + H+  (cytosol)
   Genes: WP_017787172.1 or F883_RS0108255

34. Parathion Hydrolase
   H2O + Parathion <-> 4-nitrophenolate + Diethylthiophosphoric acid + H+  (cytosol)
   Genes: F883_RS0108255 or WP_017787172.1

35. 2-phenyl-1,3-propanediol monocarbamate:NAD+ oxidoreductase
   2-Phenyl-1,3-propanediol monocarbamate + NAD+ <-> 3-Carbamoyl-2-phenylpropionaldehyde + H+ + NADH  (cytosol)
   Genes: WP_017786549.1 or F883_RS0103200 or F883_RS0105020 or WP_017786521.1 or WP_017786309.1 or F883_RS0102970 or WP_026142083.1

36. trans-3-Chloro-2-propene-1-ol:NAD+ oxidoreductase
   NAD+ + trans-3-Chloro-2-propene-1-ol <-> H+ + NADH + trans-3-Chloroallyl aldehyde  (cytosol)
   Genes: WP_017786549.1 or F883_RS0105020 or F883_RS0103200 or WP_017786309.1 or WP_017786521.1 or WP_026142083.1 or F883_RS0102970

37. 6-thioinosine 5-monophosphate:NAD+ oxidoreductase
   6-Thioinosine 5-monophosphate + H2O + NAD+ <-> 6-Thioxanthine 5-monophosphate + H+ + NADH  (cytosol)
   Genes: WP_005301581.1

38. ATP:viomycin O-phosphotransferase
   ATP + Viomycin <-> ADP + H+ + O-Phosphoviomycin  (cytosol)
   Genes: F883_RS0100195 or WP_017788381.1 or WP_005302618.1

Genes: WP_017786946.1, WP_017786944.1, WP_017786549.1, F883_RS0103200, F883_RS0105020, WP_017786521.1, WP_017786309.1, F883_RS0102970, WP_026142083.1, WP_017786542.1, WP_017787176.1, F883_RS0108285, F883_RS0104505, WP_017764176.1, WP_017786464.1, F883_RS0102440, F883_RS0104800, WP_017788128.1, WP_050559014.1, F883_RS0104805, F883_RS0116470, WP_026141900.1, WP_017788177.1, WP_017787096.1, F883_RS0107545, WP_010635310.1, WP_017788314.1, F883_RS0110095, F883_RS0117245, F883_RS0118675, F883_RS0120760, F883_RS0107865, WP_005300093.1, WP_017787617.1, WP_017788497.1, WP_017786788.1, F883_RS0107945, WP_005300060.1, F883_RS0100670, WP_017788665.1, F883_RS0121905, WP_005303458.1, WP_017787172.1, F883_RS0108255, WP_005301581.1, F883_RS0100195, WP_017788381.1, WP_005302618.1